ftinit_iMiceBrain_prerefined (BaloniLab/iMiceBrain): Taurine and hypotaurine metabolism
Organism: Mus musculus
6 reactions and 6 genes.

- Oxygen + L-Cysteine → 2 Proton + 3-Sulfino-L-Alanine in the cytoplasm. Cysteine oxidase (EC 1.13.11.20), encoded by Cdo1.
- 2 Proton + 3-Sulfino-L-Alanine → Carbon Dioxide + Hypotaurine in the cytoplasm. 3-Sulfino-L-alanine carboxy-lyase (EC 4.1.1.29), encoded by Csad or Gad1 or Gad2.
- Water + Nicotinamide Adenine Dinucleotide + Hypotaurine ⇌ Proton + Nicotinamide Adenine Dinucleotide - Reduced + Taurine in the cytoplasm. Hypotaurine:NAD+ oxidoreductase Taurine and hypotaurine metabolism EC:1.8.1.3, no gene assigned.
- Sodium [cytoplasm] + Taurine [cytoplasm] ⇌ Taurine [peroxisome] + Sodium [peroxisome]. Taurine transport (sodium symport) (cytosol to peroxisome), encoded by Slc6a6.
- Proton + L-Cysteic Acid → Carbon Dioxide + Taurine in the cytoplasm. 3-Sulfoalanine carboxy-lyase (EC 4.1.1.15, 4.1.1.29), encoded by Csad or Gad1 or Gad2.
- Oxygen + Cysteamine → Proton + Hypotaurine in the cytoplasm. Cysteamine oxygenase (EC 1.13.11.19), encoded by Ado.

Genes: Csad, Gad1, Gad2, Cdo1, Slc6a6, Ado